One subsystem of AGORA 1.03 Leuconostoc argentinum KCTC 3773, a genome-scale metabolic model of Leuconostoc argentinum KCTC 3773: 9 reactions and 2 genes.

1. Isoleucine Transaminase, EC 2.6.1.42
   2-Oxoglutarate + L-isoleucine <-> 3-methyl-2-oxopentanoate + L-glutamate(1-)  (cytosol)
   Genes: 886872.3.peg.648

2. 2-oxoisovalerate dehydrogenase (acylating; 3-methyl-2-oxopentanoate), EC 1.2.1, 1.2.1.25
   3-methyl-2-oxopentanoate + CoA + NAD+ -> 2-methylbutanoyl-CoA(4-) + CO2 + NADH  (cytosol)
   Genes: unknown gene

3. Leucine Transaminase, EC 2.6.1.42, 2.6.1.6, 2.6.1.67
   2-Oxoglutarate + L-leucine <-> 4-methyl-2-oxopentanoate + L-glutamate(1-)  (cytosol)
   Genes: 886872.3.peg.648

4. 2-oxoisovalerate dehydrogenase (acylating; 4-methyl-2-oxopentaoate), EC 1.2.1, 1.2.1.25
   4-methyl-2-oxopentanoate + CoA + NAD+ <-> CO2 + Isovaleryl-CoA + NADH  (cytosol)
   Genes: unknown gene

5. Valine Transaminase, EC 2.6.1.42, 2.6.1.6
   2-Oxoglutarate + L-valine <-> 3-methyl-2-oxobutanoate + L-glutamate(1-)  (cytosol)
   Genes: 886872.3.peg.648

6. 2-oxoisovalerate dehydrogenase (acylating; 3-methyl-2-oxobutanoate), EC 1.2.1.25
   3-methyl-2-oxobutanoate + CoA + NAD+ -> CO2 + isobutyryl-CoA(4-) + NADH  (cytosol)

7. (S)-2-Aceto-2-hydroxybutanoate pyruvate-lyase (carboxylating)
   2-Oxobutanoate + Hydroxy ethyl Thiamin diphosphate <-> (S)-2-Aceto-2-hydroxybutanoate + Thiamine diphosphate  (cytosol)
   Genes: 886872.3.peg.303

8. pyruvatethiamin diphosphate acetaldehydetransferase
   H+ + pyruvate + Thiamine diphosphate -> CO2 + Hydroxy ethyl Thiamin diphosphate  (cytosol)
   Genes: 886872.3.peg.303

9. 2-Acetolactate pyruvate-lyase (carboxylating), EC 2.2.1.6
   (S)-2-Acetolactate + Thiamine diphosphate <-> Hydroxy ethyl Thiamin diphosphate + pyruvate  (cytosol)
   Genes: 886872.3.peg.303

Subsystem: Valine, leucine, and isoleucine metabolism